Cardiolipin Biosynthesis CL(13:0/17:0/17:0/i-19:0) (SMP0195247)

Organism: Homo sapiens
Category: Metabolite Pathway / Metabolic

Description:
Cardiolipin (CL) is an important component of the inner mitochondrial membrane where it constitutes about 20% of the total lipid composition. It is essential for the optimal function of numerous enzymes that are involved in mitochondrial energy metabolism (Wikipedia). Cardiolipin biosynthesis occurs mainly in the mitochondria, but there also exists an alternative synthesis route for CDP-diacylglycerol that takes place in the endoplasmic reticulum. This second route may supplement this pathway. All membrane-localized enzymes are coloured dark green in the image. First, dihydroxyacetone phosphate (or glycerone phosphate) from glycolysis is used by the cytosolic enzyme glycerol-3-phosphate dehydrogenase [NAD(+)] to synthesize sn-glycerol 3-phosphate. Second, the mitochondrial outer membrane enzyme glycerol-3-phosphate acyltransferase esterifies an acyl-group to the sn-1 position of sn-glycerol 3-phosphate to form 1-acyl-sn-glycerol 3-phosphate (lysophosphatidic acid or LPA). Third, the enzyme 1-acyl-sn-glycerol-3-phosphate acyltransferase converts LPA into phosphatidic acid (PA or 1,2-diacyl-sn-glycerol 3-phosphate) by esterifying an acyl-group to the sn-2 position of the glycerol backbone. PA is then transferred to the inner mitochondrial membrane to continue cardiolipin synthesis. Fourth, magnesium-dependent phosphatidate cytidylyltransferase catalyzes the conversion of PA into CDP-diacylglycerol. Fifth, CDP-diacylglycerol--glycerol-3-phosphate 3-phosphatidyltransferase synthesizes phosphatidylglycerophosphate (PGP). Sixth, phosphatidylglycerophosphatase and protein-tyrosine phosphatase dephosphorylates PGP to form phosphatidylglycerol (PG). Last, cardiolipin synthase catalyzes the synthesis of cardiolipin by transferring a phosphatidyl group from a second CDP-diacylglycerol to PG. It requires a divalent metal cation cofactor.

Reactions among these elements:
1. Dihydroxyacetone phosphate + NADH => Glycerol 3-phosphate + NAD; enzyme: Glycerol-3-phosphate dehydrogenase [NAD(+)], cytoplasmic (GPD1)

Proteins:
Glycerol-3-phosphate dehydrogenase [NAD(+)], cytoplasmic (GPD1, P21695); 1-Acyl-sn-glycerol-3-phosphate acyltransferase epsilon (AGPAT5, Q9NUQ2); Phosphatidate cytidylyltransferase 2 (CDS2, O95674); CDP-diacylglycerol--glycerol-3-phosphate 3-phosphatidyltransferase, mitochondrial (PGS1, Q32NB8); Phosphatidylglycerophosphatase and protein-tyrosine phosphatase 1 (PTPMT1, Q8WUK0); Glycerol-3-phosphate acyltransferase

Genes in the diagram:
GPAM

Metabolites:
Coenzyme A; Cytidine monophosphate; Cytidine triphosphate; Dihydroxyacetone phosphate; Glycerol 3-phosphate; Heptadecanoyl-CoA; Hydrogen Ion; NAD; NADH; PG(16:0/16:0); Phosphate; Pyrophosphate; Tridecanoyl-CoA; Water

References:
PMID 16678169, PMID 21173190, PMID 22409430, PMID 16460752, PMID 24549054, PMID 7772607, PMID 14702039, PMID 17974005